# Cardiolipin Biosynthesis CL(i-14:0/a-13:0/a-17:0/i-17:0)[rac] (PW573465)

Organism: Bos taurus
Category: Metabolic
Propagated by homology from PW364275

## Reactions among these elements
1. Dihydroxyacetone phosphate + NADH => Glycerol 3-phosphate + NAD; catalyst: Glycerol-3-phosphate dehydrogenase [NAD(+)], cytoplasmic (GPD1)
2. Isotetradecanoyl-CoA + Glycerol 3-phosphate => Coenzyme A + LysoPA(i-14:0/0:0); catalyst: Glycerol-3-phosphate acyltransferase
3. LysoPA(i-14:0/0:0) + Anteisotridecanoyl-CoA => PA(i-14:0/a-13:0) + Coenzyme A; catalyst: 1-Acyl-sn-glycerol-3-phosphate acyltransferase epsilon
4. Cytidine triphosphate + PA(i-14:0/a-13:0) => Pyrophosphate + CDP-DG(i-14:0/a-13:0); catalyst: Phosphatidate cytidylyltransferase 2
5. CDP-DG(i-14:0/a-13:0) + Glycerol 3-phosphate => PGP(i-14:0/a-13:0) + Cytidine monophosphate; catalyst: CDP-diacylglycerol--glycerol-3-phosphate 3-phosphatidyltransferase, mitochondrial

## Proteins
Glycerol-3-phosphate dehydrogenase [NAD(+)], cytoplasmic (GPD1, Q5EA88); Glycerol-3-phosphate dehydrogenase [NAD(+)], cytoplasmic (GPD1, Q2HJE6); Phosphatidate cytidylyltransferase 2 (CDS2, A0JNC1); CDP-diacylglycerol--glycerol-3-phosphate 3-phosphatidyltransferase, mitochondrial (PGS1, Q2KJ28); Glycerol-3-phosphate acyltransferase; 1-Acyl-sn-glycerol-3-phosphate acyltransferase epsilon; Phosphatidylglycerophosphatase and protein-tyrosine phosphatase 1; Cardiolipin synthase

## Genes in the diagram
GPAM, AGPAT4, PTPMT1, CRLS1

## Metabolites
Anteisotridecanoyl-CoA; CDP-DG(a-17:0/i-17:0); CDP-DG(i-14:0/a-13:0); Coenzyme A; Cytidine monophosphate; Cytidine triphosphate; Dihydroxyacetone phosphate; Glycerol 3-phosphate; Hydrogen Ion; Isotetradecanoyl-CoA; LysoPA(i-14:0/0:0); NAD; NADH; PA(i-14:0/a-13:0); PG(16:0/16:0); PGP(i-14:0/a-13:0); Phosphate; Pyrophosphate; Water

## Summary
Cardiolipin (CL) is an important component of the inner mitochondrial membrane where it constitutes about 20% of the total lipid composition. It is essential for the optimal function of numerous enzymes that are involved in mitochondrial energy metabolism (Wikipedia). Cardiolipin biosynthesis occurs mainly in the mitochondria, but there also exists an alternative synthesis route for CDP-diacylglycerol that takes place in the endoplasmic reticulum. This second route may supplement this pathway. All membrane-localized enzymes are coloured dark green in the image. First, dihydroxyacetone phosphate (or glycerone phosphate) from glycolysis is used by the cytosolic enzyme glycerol-3-phosphate dehydrogenase [NAD(+)] to synthesize sn-glycerol 3-phosphate. Second, the mitochondrial outer membrane enzyme glycerol-3-phosphate acyltransferase esterifies an acyl-group to the sn-1 position of sn-glycerol 3-phosphate to form 1-acyl-sn-glycerol 3-phosphate (lysophosphatidic acid or LPA). Third, the enzyme 1-acyl-sn-glycerol-3-phosphate acyltransferase converts LPA into phosphatidic acid (PA or 1,2-diacyl-sn-glycerol 3-phosphate) by esterifying an acyl-group to the sn-2 position of the glycerol backbone. PA is then transferred to the inner mitochondrial membrane to continue cardiolipin synthesis. Fourth, magnesium-dependent phosphatidate cytidylyltransferase catalyzes the conversion of PA into CDP-diacylglycerol. Fifth, CDP-diacylglycerol--glycerol-3-phosphate 3-phosphatidyltransferase synthesizes phosphatidylglycerophosphate (PGP). Sixth, phosphatidylglycerophosphatase and protein-tyrosine phosphatase dephosphorylates PGP to form phosphatidylglycerol (PG). Last, cardiolipin synthase catalyzes the synthesis of cardiolipin by transferring a phosphatidyl group from a second CDP-diacylglycerol to PG. It requires a divalent metal cation cofactor.